A KEGG organism pathway
Organism: Mycobacterium tuberculosis Haarlem (Prokaryotes > Bacteria > Actinomycetota > Mycobacterium)
Genes are placed on KEGG's reference pathway by orthology. The organism may not use every step.

Reaction sequence 1:
(1) L-Glutamate => 4-Aminobutanoate. L-Glutamate <=> 4-Aminobutanoate + CO2 (R00261, EC 4.1.1.15). Catalysed by glutamate decarboxylase: TBHG_03365.
(2) 4-Aminobutanoate <=> Succinate semialdehyde. 4-Aminobutanoate + 2-Oxoglutarate <=> Succinate semialdehyde + L-Glutamate (R01648, EC 2.6.1.19). Catalysed by 4-aminobutyrate aminotransferase / (S)-3-amino-2-methylpropionate transaminase / 5-aminovalerate transaminase: TBHG_02525.
(3) Succinate semialdehyde => Succinate. Succinate semialdehyde + NAD+ + H2O <=> Succinate + NADH + H+ (R00713, EC 1.2.1.16). Catalysed by succinate-semialdehyde dehydrogenase / glutarate-semialdehyde dehydrogenase: TBHG_00234, TBHG_01688. Alternatively: Succinate semialdehyde + NADP+ + H2O <=> Succinate + NADPH + H+ (R00714, EC 1.2.1.16, 1.2.1.79). Catalysed by succinate-semialdehyde dehydrogenase / glutarate-semialdehyde dehydrogenase: TBHG_00234, TBHG_01688.

Further reactions:
L-Glutamate <=> Ammonia + 2-Oxoglutarate. L-Glutamate + NAD+ + H2O <=> 2-Oxoglutarate + Ammonia + NADH + H+ (R00243, EC 1.4.1.2). Catalysed by glutamate dehydrogenase: TBHG_02416.
L-Glutamate <=> Ammonia + 2-Oxoglutarate. L-Glutamate + NADP+ + H2O <=> 2-Oxoglutarate + Ammonia + NADPH + H+ (R00248, EC 1.4.1.13). Catalysed by glutamate synthase (NADPH) large chain: TBHG_03798; glutamate synthase (NADPH) small chain: TBHG_03797.
L-Glutamine + 2-Oxoglutarate => L-Glutamate. 2 L-Glutamate + NADP+ <=> L-Glutamine + 2-Oxoglutarate + NADPH + H+ (R00114, EC 1.4.1.13). Catalysed by glutamate synthase (NADPH) large chain: TBHG_03798; glutamate synthase (NADPH) small chain: TBHG_03797.
L-Glutamate => L-Glutamine. ATP + L-Glutamate + Ammonia <=> ADP + Orthophosphate + L-Glutamine (R00253, EC 6.3.1.2). Catalysed by glutamine synthetase: TBHG_01833, TBHG_02173, TBHG_02175, TBHG_02790.
L-Glutamine => Ammonia + L-Glutamate. L-Glutamine + H2O <=> L-Glutamate + Ammonia (R00256, EC 3.5.1.2, 6.3.5.5). Catalysed by carbamoyl-phosphate synthase small subunit: TBHG_01363; phosphoribosylformylglycinamidine synthase subunit PurQ / glutaminase: TBHG_00780.
L-Glutamine => Carbamoyl phosphate. 2 ATP + L-Glutamine + HCO3- + H2O <=> 2 ADP + Orthophosphate + L-Glutamate + Carbamoyl phosphate (R00575, EC 6.3.5.5). Catalysed by carbamoyl-phosphate synthase small subunit: TBHG_01363.
L-Glutamine => D-Glucosamine 6-phosphate. L-Glutamine + D-Fructose 6-phosphate <=> L-Glutamate + D-Glucosamine 6-phosphate (R00768, EC 2.6.1.16). Catalysed by glutamine---fructose-6-phosphate transaminase (isomerizing): TBHG_03369.
L-Glutamine => 5-Phosphoribosylamine. 5-Phosphoribosylamine + Diphosphate + L-Glutamate <=> L-Glutamine + 5-Phospho-alpha-D-ribose 1-diphosphate + H2O (R01072, EC 2.4.2.14). Catalysed by amidophosphoribosyltransferase: TBHG_00798.
(S)-1-Pyrroline-5-carboxylate <=> L-Glutamate. (S)-1-Pyrroline-5-carboxylate + NAD+ + 2 H2O <=> L-Glutamate + NADH + H+ (R00707, EC 1.2.1.88). Catalysed by 1-pyrroline-5-carboxylate dehydrogenase: TBHG_01170.
(S)-1-Pyrroline-5-carboxylate <=> L-Glutamate. (S)-1-Pyrroline-5-carboxylate + NADP+ + 2 H2O <=> L-Glutamate + NADPH + H+ (R00708, EC 1.2.1.88). Catalysed by 1-pyrroline-5-carboxylate dehydrogenase: TBHG_01170.
L-Alanine <=> Pyruvate. L-Alanine + 2-Oxoglutarate <=> Pyruvate + L-Glutamate (R00258, EC 2.6.1.2). Catalysed by alanine-synthesizing transaminase: TBHG_00332.
Pyruvate => L-Alanine. L-Alanine + NAD+ + H2O <=> Pyruvate + Ammonia + NADH + H+ (R00396, EC 1.4.1.1). Catalysed by alanine dehydrogenase: TBHG_02712.
L-Aspartate => Oxaloacetate. L-Aspartate + H2O + Oxygen <=> Oxaloacetate + Ammonia + Hydrogen peroxide (R00357, EC 1.4.3.16). Catalysed by L-aspartate oxidase: TBHG_01556.
L-Asparagine => L-Aspartate. L-Asparagine + H2O <=> L-Aspartate + Ammonia (R00485, EC 3.5.1.1). Catalysed by L-asparaginase: TBHG_01519.
L-Aspartate <=> L-Asparagine. ATP + L-Aspartate + L-Glutamine + H2O <=> AMP + Diphosphate + L-Asparagine + L-Glutamate (R00578, EC 6.3.5.4). Catalysed by asparagine synthase (glutamine-hydrolysing): TBHG_02153.
L-Aspartate => N6-(1,2-Dicarboxyethyl)-AMP. GTP + IMP + L-Aspartate <=> GDP + Orthophosphate + N6-(1,2-Dicarboxyethyl)-AMP (R01135, EC 6.3.4.4). Catalysed by adenylosuccinate synthase: TBHG_00352.
N6-(1,2-Dicarboxyethyl)-AMP => Fumarate. N6-(1,2-Dicarboxyethyl)-AMP <=> Fumarate + AMP (R01083, EC 4.3.2.2). Catalysed by adenylosuccinate lyase: TBHG_00769.
L-Aspartate => N-Carbamoyl-L-aspartate. Carbamoyl phosphate + L-Aspartate <=> Orthophosphate + N-Carbamoyl-L-aspartate (R01397, EC 2.1.3.2). Catalysed by aspartate carbamoyltransferase catalytic subunit: TBHG_01360.
L-Aspartate => N-(L-Arginino)succinate. ATP + L-Citrulline + L-Aspartate <=> AMP + Diphosphate + N-(L-Arginino)succinate (R01954, EC 6.3.4.5). Catalysed by argininosuccinate synthase: TBHG_01620.
N-(L-Arginino)succinate => Fumarate. N-(L-Arginino)succinate <=> Fumarate + L-Arginine (R01086, EC 4.3.2.1). Catalysed by argininosuccinate lyase: TBHG_01621.

Compounds on the reference map, across all species:
Ammonia; Pyruvate; L-Glutamate; 2-Oxoglutarate; Oxaloacetate; L-Alanine; Succinate; L-Aspartate; L-Glutamine; Fumarate; L-Asparagine; Citrate; Carbamoyl phosphate; Succinate semialdehyde; 4-Aminobutanoate; D-Glucosamine 6-phosphate; D-Aspartate; N-Carbamoyl-L-aspartate; 2-Oxoglutaramate; N-Acetyl-L-aspartate; 2-Oxosuccinamate; 5-Phosphoribosylamine; N-(L-Arginino)succinate; N6-(1,2-Dicarboxyethyl)-AMP; (S)-1-Pyrroline-5-carboxylate; N-Acetylaspartylglutamate; beta-Citryl-L-glutamate; N-Acetylaspartylglutamylglutamate

The pathway described above: Alanine, aspartate and glutamate metabolism - Mycobacterium tuberculosis Haarlem
KEGG pathway mtul00250
Class: Metabolism > Amino acid metabolism

Modules complete in this genome:
GABA (gamma-Aminobutyrate) shunt (M00027)

Related pathways:
Glycolysis / Gluconeogenesis; Citrate cycle (TCA cycle); Arginine biosynthesis; Purine metabolism; Pyrimidine metabolism; Glycine, serine and threonine metabolism; Monobactam biosynthesis; Lysine biosynthesis; Arginine and proline metabolism; Histidine metabolism; beta-Alanine metabolism; Cyanoamino acid metabolism; D-Amino acid metabolism; Glutathione metabolism; Amino sugar and nucleotide sugar metabolism; Pyruvate metabolism; Glyoxylate and dicarboxylate metabolism; Butanoate metabolism; C5-Branched dibasic acid metabolism; Nicotinate and nicotinamide metabolism; Pantothenate and CoA biosynthesis; Porphyrin metabolism; Nitrogen metabolism
